Escherichia_23 (cgj-tang/MAMBO_MCMC_run): Amino sugar and nucleotide sugar metabolism
Organism: Escherichia coli O26:H11 str. 11368
19 reactions and 18 genes.
The model file names no subsystems; reactions are grouped by the subsystem or pathway that their identifiers have in BiGG, VMH, KEGG or MetaCyc, so a group may be only a fragment of its pathway.

1. N Acetylneuraminate pyruvate lyase N acetyl D mannosamine forming (rxn01322_c0), EC 2.7.1.59, 4.1.3.3, 4.2.1.66
   Neu5Ac <=> Pyruvate + N-Acetyl-D-mannosamine  (cytosol_0)
   Genes: (fig|573235.3.peg.4427) or (fig|573235.3.peg.4427)

2. ATP:N-acyl-D-mannosamine 6-phosphotransferase (rxn01951_c0), EC 2.7.1.60
   ATP + N-Acetyl-D-mannosamine <=> ADP + H+ + N-Acetylmannosamine 6-phosphate  (cytosol_0)
   Genes: fig|573235.3.peg.4424

3. N-Acetyl-D-glucosamine 6-phosphate 2-epimerase (rxn01506_c0), EC 5.1.3.9
   N-Acetyl-D-glucosamine 6-phosphate <=> N-Acetylmannosamine 6-phosphate  (cytosol_0)
   Genes: fig|573235.3.peg.4425

4. ATP:L-arabinose 1-phosphotransferase (rxn01287_c0), EC 2.7.1.46
   ATP + L-Arabinose <=> ADP + H+ + beta-L-Arabinose 1-phosphate  (cytosol_0)
   Genes: fig|573235.3.peg.4812

5. CDP-3,6-dideoxy-D-glucose 2-epimerase (rxn02975_c0), EC 5.1.3.10
   CDPparatose <=> CDPtyvelose  (cytosol_0)
   Genes: fig|573235.3.peg.4947

6. N-Acetyl-D-glucosamine 1-phosphate 1,6-phosphomutase (rxn01505_c0), EC 5.4.2.3
   N-Acetyl-D-glucosamine 6-phosphate <=> N-Acetyl-D-glucosamine1-phosphate  (cytosol_0)
   Genes: fig|573235.3.peg.5786

7. UTP:N-acetyl-alpha-D-glucosamine-1-phosphate uridylyltransferase (rxn00293_c0), EC 2.7.7.23
   UTP + N-Acetyl-D-glucosamine1-phosphate <=> PPi + UDP-N-acetylglucosamine  (cytosol_0)
   Genes: ((fig|573235.3.peg.4993) and (fig|573235.3.peg.4993)) or (fig|573235.3.peg.4631)

8. UDP-N-acetyl-D-glucosamine 2-epimerase (rxn00292_c0), EC 3.2.1.183, 5.1.3.14
   H2O + UDP-N-acetylglucosamine => UDP + N-Acetyl-D-mannosamine  (cytosol_0)
   Genes: fig|573235.3.peg.4947

9. UDP-N-acetyl-D-glucosamine 4-epimerase (rxn00295_c0), EC 5.1.3.2, 5.1.3.7
   UDP-N-acetylglucosamine <=> UDP-N-acetyl-D-galactosamine  (cytosol_0)
   Genes: (fig|573235.3.peg.829) or (fig|573235.3.peg.829)

10. UDP-N-acetyl-D-glucosamine 2-epimerase (rxn00297_c0), EC 5.1.3.14
   UDP-N-acetylglucosamine <=> UDP-N-acetyl-D-mannosamine  (cytosol_0)
   Genes: fig|573235.3.peg.4947

11. UDP-N-acetyl-D-mannosamine:NAD+ 1-oxidoreductase (rxn02377_c0), EC 1.1.1.-, 1.1.1.336
   H2O + 2 NAD + UDP-N-acetyl-D-mannosamine <=> 2 NADH + 3 H+ + UDP-N-acetyl-D-mannosaminouronate  (cytosol_0)
   Genes: fig|573235.3.peg.4946

12. Phosphoenolpyruvate UDP N acetyl D glucosamine 1 carboxyvinyl transferase (rxn00461_c0), EC 2.5.1.7
   UDP-N-acetylglucosamine + Phosphoenolpyruvate <=> Phosphate + UDP-N-acetylglucosamine enolpyruvate  (cytosol_0)
   Genes: fig|573235.3.peg.4395

13. UDP-N-acetylmuramate:NADP+ oxidoreductase (rxn02285_c0), EC 1.1.1.158, 1.3.1.98
   NADP + UDP-MurNAc <=> NADPH + H+ + UDP-N-acetylglucosamine enolpyruvate  (cytosol_0)
   Genes: fig|573235.3.peg.5239

14. N-Acetyl-D-glucosamine-6-phosphate amidohydrolase (rxn01484_c0), EC 3.5.1.25
   H2O + N-Acetyl-D-glucosamine 6-phosphate <=> Acetate + D-Glucosamine phosphate  (cytosol_0)
   Genes: fig|573235.3.peg.753

15. D glucosamine 6 phosphate aminohydrolase ketol isomerizing (rxn00552_c0), EC 3.5.99.6
   H2O + D-Glucosamine phosphate => NH3 + D-fructose-6-phosphate  (cytosol_0)
   Genes: fig|573235.3.peg.754

16. ATP D glucosamine 6 phosphotransferase (rxn01439_c0), EC 2.7.1.1, 2.7.1.8
   ATP + GLUM <=> ADP + H+ + D-Glucosamine phosphate  (cytosol_0)
   Genes: fig|573235.3.peg.3148

17. D-Glucosamine 1-phosphate 1,6-phosphomutase (rxn01485_c0), EC 5.4.2.10
   D-Glucosamine1-phosphate <=> D-Glucosamine phosphate  (cytosol_0)
   Genes: fig|573235.3.peg.4382

18. UDP glucose 4 6 hydro lyase UDP 4 dehydro 6 deoxy D glucose forming (rxn00215_c0), EC 4.2.1.76
   UDP-glucose <=> H2O + UDP-4-oxo-6-deoxy-D-glucose  (cytosol_0)
   Genes: (fig|573235.3.peg.2322) or (fig|573235.3.peg.5707)

19. Acetyl-CoA:D-glucosamine-1-phosphate N-acetyltransferase (rxn03638_c0), EC 2.3.1.157
   Acetyl-CoA + D-Glucosamine1-phosphate => CoA + H+ + N-Acetyl-D-glucosamine1-phosphate  (cytosol_0)
   Genes: (fig|573235.3.peg.4993) and (fig|573235.3.peg.4993)

Genes: fig|573235.3.peg.4427, fig|573235.3.peg.4812, fig|573235.3.peg.4947, fig|573235.3.peg.829, fig|573235.3.peg.5786, fig|573235.3.peg.753, fig|573235.3.peg.4946, fig|573235.3.peg.4424, fig|573235.3.peg.754, fig|573235.3.peg.2322, fig|573235.3.peg.5707, fig|573235.3.peg.3148, fig|573235.3.peg.4425, fig|573235.3.peg.5239, fig|573235.3.peg.4395, fig|573235.3.peg.4993, fig|573235.3.peg.4382, fig|573235.3.peg.4631